SRR22360817_bin.3 (ParkinsonLab/Chicken_microbiome), a genome-scale metabolic model of an organism or community that the file does not name: subsystems with one or two reactions (part 1 of 2)
The model file names no subsystems; reactions are grouped by the subsystem or pathway that their identifiers have in BiGG, VMH, KEGG or MetaCyc, so a group may be only a fragment of its pathway.

- H2O + ATP + L-Methionine -> Phosphate + PPi + S-Adenosyl-L-methionine + H+ in the cytosol. ATP:L-methionine S-adenosyltransferase (EC 2.5.1.6, 2.4.2.13), encoded by k141_17901_3468_4565.
- H2O + ATP + Selenomethionine -> Phosphate + PPi + H+ + Se-Adenosylselenomethionine in the cytosol. ATP:L-selenomethione S-adenosyltransferase (EC 2.5.1.6, 2.4.2.13), encoded by k141_17901_3468_4565.
Subsystem: L-methionine degradation I (to L-homocysteine)

- H2O + ATP + L-Methionine -> Phosphate + PPi + S-Adenosyl-L-methionine + H+ in the cytosol. ATP:L-methionine S-adenosyltransferase (EC 2.5.1.6, 2.4.2.13), encoded by k141_17901_3468_4565.
- H2O + ATP + Selenomethionine -> Phosphate + PPi + H+ + Se-Adenosylselenomethionine in the cytosol. ATP:L-selenomethione S-adenosyltransferase (EC 2.5.1.6, 2.4.2.13), encoded by k141_17901_3468_4565.
Subsystem: S-adenosyl-L-methionine cycle II

- H2O + ATP + L-Methionine -> Phosphate + PPi + S-Adenosyl-L-methionine + H+ in the cytosol. ATP:L-methionine S-adenosyltransferase (EC 2.5.1.6, 2.4.2.13), encoded by k141_17901_3468_4565.
- H2O + ATP + Selenomethionine -> Phosphate + PPi + H+ + Se-Adenosylselenomethionine in the cytosol. ATP:L-selenomethione S-adenosyltransferase (EC 2.5.1.6, 2.4.2.13), encoded by k141_17901_3468_4565.
Subsystem: S-adenosyl-L-methionine salvage I

- H2O + ATP + L-Methionine -> Phosphate + PPi + S-Adenosyl-L-methionine + H+ in the cytosol. ATP:L-methionine S-adenosyltransferase (EC 2.5.1.6, 2.4.2.13), encoded by k141_17901_3468_4565.
- H2O + ATP + Selenomethionine -> Phosphate + PPi + H+ + Se-Adenosylselenomethionine in the cytosol. ATP:L-selenomethione S-adenosyltransferase (EC 2.5.1.6, 2.4.2.13), encoded by k141_17901_3468_4565.
Subsystem: S-adenosyl-L-methionine biosynthesis

- H2O + ATP + L-Methionine -> Phosphate + PPi + S-Adenosyl-L-methionine + H+ in the cytosol. ATP:L-methionine S-adenosyltransferase (EC 2.5.1.6, 2.4.2.13), encoded by k141_17901_3468_4565.
- H2O + ATP + Selenomethionine -> Phosphate + PPi + H+ + Se-Adenosylselenomethionine in the cytosol. ATP:L-selenomethione S-adenosyltransferase (EC 2.5.1.6, 2.4.2.13), encoded by k141_17901_3468_4565.
Subsystem: PWY-6151-GS

- Phosphate + Acetyl-CoA <-> CoA + Acetylphosphate in the cytosol. acetyl-CoA:phosphate acetyltransferase (EC 2.3.1.8), encoded by k141_17901_4737_5732.
- ATP + Acetate <-> ADP + Acetylphosphate in the cytosol. ATP:acetate phosphotransferase (EC 2.7.2.1), encoded by k141_17901_5756_6937.
Subsystem: acetylene degradation

- Phosphate + Acetyl-CoA <-> CoA + Acetylphosphate in the cytosol. acetyl-CoA:phosphate acetyltransferase (EC 2.3.1.8), encoded by k141_17901_4737_5732.
- ATP + Acetate <-> ADP + Acetylphosphate in the cytosol. ATP:acetate phosphotransferase (EC 2.7.2.1), encoded by k141_17901_5756_6937.
Subsystem: L-lysine fermentation to acetate and butanoate

- Phosphate + Acetyl-CoA <-> CoA + Acetylphosphate in the cytosol. acetyl-CoA:phosphate acetyltransferase (EC 2.3.1.8), encoded by k141_17901_4737_5732.
- ATP + Acetate <-> ADP + Acetylphosphate in the cytosol. ATP:acetate phosphotransferase (EC 2.7.2.1), encoded by k141_17901_5756_6937.
Subsystem: gallate degradation III (anaerobic)

- Phosphate + Acetyl-CoA <-> CoA + Acetylphosphate in the cytosol. acetyl-CoA:phosphate acetyltransferase (EC 2.3.1.8), encoded by k141_17901_4737_5732.
- ATP + Acetate <-> ADP + Acetylphosphate in the cytosol. ATP:acetate phosphotransferase (EC 2.7.2.1), encoded by k141_17901_5756_6937.
Subsystem: acetate and ATP formation from acetyl-CoA I

- Phosphate + Acetyl-CoA <-> CoA + Acetylphosphate in the cytosol. acetyl-CoA:phosphate acetyltransferase (EC 2.3.1.8), encoded by k141_17901_4737_5732.
- ATP + Acetate <-> ADP + Acetylphosphate in the cytosol. ATP:acetate phosphotransferase (EC 2.7.2.1), encoded by k141_17901_5756_6937.
Subsystem: ethanolamine utilization

- Phosphate + Acetyl-CoA <-> CoA + Acetylphosphate in the cytosol. acetyl-CoA:phosphate acetyltransferase (EC 2.3.1.8), encoded by k141_17901_4737_5732.
Subsystem: sulfoacetaldehyde degradation I

- Phosphate + Acetyl-CoA <-> CoA + Acetylphosphate in the cytosol. acetyl-CoA:phosphate acetyltransferase (EC 2.3.1.8), encoded by k141_17901_4737_5732.
- ATP + Acetate <-> ADP + Acetylphosphate in the cytosol. ATP:acetate phosphotransferase (EC 2.7.2.1), encoded by k141_17901_5756_6937.
Subsystem: pyruvate fermentation to acetate II

- Phosphate + Acetyl-CoA <-> CoA + Acetylphosphate in the cytosol. acetyl-CoA:phosphate acetyltransferase (EC 2.3.1.8), encoded by k141_17901_4737_5732.
Subsystem: sulfolactate degradation II

- Phosphate + Acetyl-CoA <-> CoA + Acetylphosphate in the cytosol. acetyl-CoA:phosphate acetyltransferase (EC 2.3.1.8), encoded by k141_17901_4737_5732.
- ATP + Acetate <-> ADP + Acetylphosphate in the cytosol. ATP:acetate phosphotransferase (EC 2.7.2.1), encoded by k141_17901_5756_6937.
Subsystem: (S)-lactate fermentation to propanoate, acetate and hydrogen

- Phosphate + Acetyl-CoA <-> CoA + Acetylphosphate in the cytosol. acetyl-CoA:phosphate acetyltransferase (EC 2.3.1.8), encoded by k141_17901_4737_5732.
- ATP + Acetate <-> ADP + Acetylphosphate in the cytosol. ATP:acetate phosphotransferase (EC 2.7.2.1), encoded by k141_17901_5756_6937.
Subsystem: lactate fermentation to acetate, CO2 and hydrogen (Desulfovibrionales)

- ATP + Acetate <-> ADP + Acetylphosphate in the cytosol. ATP:acetate phosphotransferase (EC 2.7.2.1), encoded by k141_17901_5756_6937.
Subsystem: glycine degradation (Stickland reaction)

- H2O + Acetyl-CoA + Oxaloacetate -> H+ + CoA + Citrate in the cytosol. acetyl-CoA:oxaloacetate C-acetyltransferase (thioester-hydrolysing) (EC 2.3.3.3, 2.3.3.16, 2.3.3.1, 4.1.3.7), encoded by k141_137557_7266_8612.
Subsystem: glyoxylate cycle

- H2O + Acetyl-CoA + Oxaloacetate -> H+ + CoA + Citrate in the cytosol. acetyl-CoA:oxaloacetate C-acetyltransferase (thioester-hydrolysing) (EC 2.3.3.3, 2.3.3.16, 2.3.3.1, 4.1.3.7), encoded by k141_137557_7266_8612.
Subsystem: TCA cycle IV (2-oxoglutarate decarboxylase)

- H2O + Acetyl-CoA + Oxaloacetate -> H+ + CoA + Citrate in the cytosol. acetyl-CoA:oxaloacetate C-acetyltransferase (thioester-hydrolysing) (EC 2.3.3.3, 2.3.3.16, 2.3.3.1, 4.1.3.7), encoded by k141_137557_7266_8612.
Subsystem: partial TCA cycle (obligate autotrophs)

- H2O + Acetyl-CoA + Oxaloacetate -> H+ + CoA + Citrate in the cytosol. acetyl-CoA:oxaloacetate C-acetyltransferase (thioester-hydrolysing) (EC 2.3.3.3, 2.3.3.16, 2.3.3.1, 4.1.3.7), encoded by k141_137557_7266_8612.
Subsystem: methylaspartate cycle

- H2O + Acetyl-CoA + Oxaloacetate -> H+ + CoA + Citrate in the cytosol. acetyl-CoA:oxaloacetate C-acetyltransferase (thioester-hydrolysing) (EC 2.3.3.3, 2.3.3.16, 2.3.3.1, 4.1.3.7), encoded by k141_137557_7266_8612.
Subsystem: TCA cycle V (2-oxoglutarate synthase)

- H2O + Acetyl-CoA + Oxaloacetate -> H+ + CoA + Citrate in the cytosol. acetyl-CoA:oxaloacetate C-acetyltransferase (thioester-hydrolysing) (EC 2.3.3.3, 2.3.3.16, 2.3.3.1, 4.1.3.7), encoded by k141_137557_7266_8612.
Subsystem: TCA cycle VII (acetate-producers)

- H2O + Acetyl-CoA + Oxaloacetate -> H+ + CoA + Citrate in the cytosol. acetyl-CoA:oxaloacetate C-acetyltransferase (thioester-hydrolysing) (EC 2.3.3.3, 2.3.3.16, 2.3.3.1, 4.1.3.7), encoded by k141_137557_7266_8612.
Subsystem: TCA cycle VI (Helicobacter)

- H2O + Acetyl-CoA + Oxaloacetate -> H+ + CoA + Citrate in the cytosol. acetyl-CoA:oxaloacetate C-acetyltransferase (thioester-hydrolysing) (EC 2.3.3.3, 2.3.3.16, 2.3.3.1, 4.1.3.7), encoded by k141_137557_7266_8612.
Subsystem: TCA cycle I (prokaryotic)

- L-Alanine + Glyoxalate -> Pyruvate + Glycine in the cytosol. L-Alanine:glyoxylate aminotransferase (EC 2.6.1.44), encoded by k141_60445_5089_6018.
Subsystem: glycine biosynthesis III

- ATP + NH3 + UTP -> Phosphate + 2 H+ + ADP + CTP in the cytosol. UTP:ammonia ligase(ADP-forming) (EC 6.3.4.2), encoded by k141_75428_5295_6875.
- H2O + ATP + UTP + L-Glutamine -> Phosphate + 2 H+ + ADP + CTP + L-Glutamate in the cytosol. UTP:L-glutamine amido-ligase (ADP-forming) (EC 6.3.4.2), encoded by k141_75428_5295_6875.
Subsystem: UTP and CTP de novo biosynthesis

- ATP + NH3 + UTP -> Phosphate + 2 H+ + ADP + CTP in the cytosol. UTP:ammonia ligase(ADP-forming) (EC 6.3.4.2), encoded by k141_75428_5295_6875.
- H2O + ATP + UTP + L-Glutamine -> Phosphate + 2 H+ + ADP + CTP + L-Glutamate in the cytosol. UTP:L-glutamine amido-ligase (ADP-forming) (EC 6.3.4.2), encoded by k141_75428_5295_6875.
Subsystem: UTP and CTP dephosphorylation II

- ATP + NH3 + UTP -> Phosphate + 2 H+ + ADP + CTP in the cytosol. UTP:ammonia ligase(ADP-forming) (EC 6.3.4.2), encoded by k141_75428_5295_6875.
- H2O + ATP + UTP + L-Glutamine -> Phosphate + 2 H+ + ADP + CTP + L-Glutamate in the cytosol. UTP:L-glutamine amido-ligase (ADP-forming) (EC 6.3.4.2), encoded by k141_75428_5295_6875.
Subsystem: UTP and CTP dephosphorylation I

- Phosphoenolpyruvate + UDP-N-acetylglucosamine -> Phosphate + UDP-N-acetylglucosamine enolpyruvate in the cytosol. Phosphoenolpyruvate:UDP-N-acetyl-D-glucosamine 1-carboxyvinyl-transferase (EC 2.5.1.7), encoded by k141_72935_4151_2916.
Subsystem: peptidoglycan recycling I

- L-Glutamine + D-fructose-6-phosphate <-> L-Glutamate + D-Glucosamine phosphate in the cytosol. L-glutamine:D-fructose-6-phosphate isomerase (deaminating) (EC 2.6.1.16, 5.3.1.19), encoded by k141_163998_4283_6118.
- L-Glutamine + 6-O-phosphonato-beta-D-fructofuranose <-> L-Glutamate + D-Glucosamine phosphate in the cytosol. L-glutamine:D-fructose-6-phosphate isomerase (deaminating) (EC 2.6.1.16, 5.3.1.19), encoded by k141_163998_4283_6118.
Subsystem: CMP-legionaminate biosynthesis I

- L-Glutamine + D-fructose-6-phosphate <-> L-Glutamate + D-Glucosamine phosphate in the cytosol. L-glutamine:D-fructose-6-phosphate isomerase (deaminating) (EC 2.6.1.16, 5.3.1.19), encoded by k141_163998_4283_6118.
- L-Glutamine + 6-O-phosphonato-beta-D-fructofuranose <-> L-Glutamate + D-Glucosamine phosphate in the cytosol. L-glutamine:D-fructose-6-phosphate isomerase (deaminating) (EC 2.6.1.16, 5.3.1.19), encoded by k141_163998_4283_6118.
Subsystem: UDP-N-acetyl-D-glucosamine biosynthesis I

- Phosphate + Propionyl-CoA <-> CoA + Propionyl phosphate in the cytosol. propanoyl-CoA:phosphate propanoyltransferase (EC 2.3.1.222), encoded by k141_17901_4737_5732.
- ATP + H+ + Isobutyrate <-> ADP + 2-Methylpropionyl phosphate in the cytosol. ATP:branched-chain-fatty-acid 1-phosphotransferase (EC 2.7.2.7, 2.7.2.1, 2.7.2.15, 2.7.2.14), encoded by k141_17901_5756_6943.
Subsystem: L-threonine degradation I

- Phosphate + Propionyl-CoA <-> CoA + Propionyl phosphate in the cytosol. propanoyl-CoA:phosphate propanoyltransferase (EC 2.3.1.222), encoded by k141_17901_4737_5732.
- ATP + H+ + Isobutyrate <-> ADP + 2-Methylpropionyl phosphate in the cytosol. ATP:branched-chain-fatty-acid 1-phosphotransferase (EC 2.7.2.7, 2.7.2.1, 2.7.2.15, 2.7.2.14), encoded by k141_17901_5756_6943.
Subsystem: (S)-propane-1,2-diol degradation

- ATP + Formate + Tetrahydrofolate -> Phosphate + ADP + 10-Formyltetrahydrofolate in the cytosol. Formate:tetrahydrofolate ligase (ADP-forming) (EC 6.3.4.3), encoded by k141_93253_4458_6113.
Subsystem: folate polyglutamylation

- H+ + Orotidylic acid -> CO2 + UMP in the cytosol. orotidine-5'-phosphate carboxy-lyase (UMP-forming) (EC 4.1.1.23), encoded by k141_66635_7571_6711.
- H2O + S-Dihydroorotate <-> H+ + N-Carbamoyl-L-aspartate in the cytosol. (S)-Dihydroorotate amidohydrolase (EC 3.5.2.3), encoded by k141_66635_9249_7981.
Subsystem: UMP biosynthesis I

- H+ + Orotidylic acid -> CO2 + UMP in the cytosol. orotidine-5'-phosphate carboxy-lyase (UMP-forming) (EC 4.1.1.23), encoded by k141_66635_7571_6711.
- H2O + S-Dihydroorotate <-> H+ + N-Carbamoyl-L-aspartate in the cytosol. (S)-Dihydroorotate amidohydrolase (EC 3.5.2.3), encoded by k141_66635_9249_7981.
Subsystem: UMP biosynthesis II

- H+ + Orotidylic acid -> CO2 + UMP in the cytosol. orotidine-5'-phosphate carboxy-lyase (UMP-forming) (EC 4.1.1.23), encoded by k141_66635_7571_6711.
- H2O + S-Dihydroorotate <-> H+ + N-Carbamoyl-L-aspartate in the cytosol. (S)-Dihydroorotate amidohydrolase (EC 3.5.2.3), encoded by k141_66635_9249_7981.
Subsystem: UMP biosynthesis III

- Ribose 1-phosphate <-> ribose-5-phosphate in the cytosol. D-Ribose 1,5-phosphomutase (EC 5.4.2.2, 2.7.5.1), encoded by k141_109011_423_1985.
- Ribose 1-phosphate <-> alpha-D-Ribose 5-phosphate in the cytosol. D-Ribose 1,5-phosphomutase (EC 5.4.2.2, 2.7.5.1), encoded by k141_109011_423_1985.
Subsystem: purine ribonucleosides degradation

- Ribose 1-phosphate <-> ribose-5-phosphate in the cytosol. D-Ribose 1,5-phosphomutase (EC 5.4.2.2, 2.7.5.1), encoded by k141_109011_423_1985.
- Ribose 1-phosphate <-> alpha-D-Ribose 5-phosphate in the cytosol. D-Ribose 1,5-phosphomutase (EC 5.4.2.2, 2.7.5.1), encoded by k141_109011_423_1985.
Subsystem: 2'-deoxy-alpha-D-ribose 1-phosphate degradation

- H2O + NAD + IMP <-> H+ + NADH + XMP in the cytosol. IMP:NAD+ oxidoreductase (EC 1.1.1.205, 1.2.1.14), encoded by k141_167387_5063_6505.
- H2O + NAD + 6-Thioinosine 5'-monophosphate <-> H+ + NADH + 6-Thioxanthine 5'-monophosphate in the cytosol. 6-thioinosine 5'-monophosphate:NAD+ oxidoreductase (EC 1.1.1.205, 1.2.1.14), encoded by k141_167387_5063_6505.
Subsystem: inosine 5'-phosphate degradation

- H2O + NAD + IMP <-> H+ + NADH + XMP in the cytosol. IMP:NAD+ oxidoreductase (EC 1.1.1.205, 1.2.1.14), encoded by k141_167387_5063_6505.
- H2O + NAD + 6-Thioinosine 5'-monophosphate <-> H+ + NADH + 6-Thioxanthine 5'-monophosphate in the cytosol. 6-thioinosine 5'-monophosphate:NAD+ oxidoreductase (EC 1.1.1.205, 1.2.1.14), encoded by k141_167387_5063_6505.
Subsystem: guanosine ribonucleotides de novo biosynthesis

- GTP + IMP + L-Aspartate -> Phosphate + 2 H+ + GDP + Adenylosuccinate in the cytosol. IMP:L-aspartate ligase (GDP-forming) (EC 6.3.4.4), encoded by k141_68595_5401_4067.
Subsystem: adenosine ribonucleotides de novo biosynthesis

- NADP + 5-10-Methylenetetrahydrofolate <-> NADPH + 5-10-Methenyltetrahydrofolate in the cytosol. 5,10-methylenetetrahydrofolate:NADP+ oxidoreductase (EC 1.5.1.5), encoded by k141_135898_6324_5497.
- H2O + 5-10-Methenyltetrahydrofolate <-> H+ + 10-Formyltetrahydrofolate in the cytosol. 5,10-Methenyltetrahydrofolate 5-hydrolase(decyclizing) (EC 3.5.4.9), encoded by k141_135898_6324_5497.
Subsystem: N10-formyl-tetrahydrofolate biosynthesis

- NADP + 5-10-Methylenetetrahydrofolate <-> NADPH + 5-10-Methenyltetrahydrofolate in the cytosol. 5,10-methylenetetrahydrofolate:NADP+ oxidoreductase (EC 1.5.1.5), encoded by k141_135898_6324_5497.
- H2O + 5-10-Methenyltetrahydrofolate <-> H+ + 10-Formyltetrahydrofolate in the cytosol. 5,10-Methenyltetrahydrofolate 5-hydrolase(decyclizing) (EC 3.5.4.9), encoded by k141_135898_6324_5497.
Subsystem: formaldehyde oxidation VII (THF pathway)

- H2O + Adenosine -> D-Ribose + Adenine in the cytosol. Adenosine ribohydrolase (EC 3.2.2.1), encoded by k141_98968_2090_3514.
- H2O + Adenosine <-> Adenine + beta-D-Ribofuranose in the cytosol. Adenosine ribohydrolase (EC 3.2.2.1), encoded by k141_98968_2090_3514.
Subsystem: adenine and adenosine salvage II

- ATP + 3-Phosphoglycerate <-> ADP + 1,3-Bisphospho-D-glycerate in the cytosol. ATP:3-phospho-D-glycerate 1-phosphotransferase (EC 2.7.2.3), encoded by k141_20708_341_1528.
Subsystem: Calvin-Benson-Bassham cycle

- ATP + 3-Phosphoglycerate <-> ADP + 1,3-Bisphospho-D-glycerate in the cytosol. ATP:3-phospho-D-glycerate 1-phosphotransferase (EC 2.7.2.3), encoded by k141_20708_341_1528.
Subsystem: gluconeogenesis I

- H2O + 5-10-Methenyltetrahydrofolate <-> H+ + 10-Formyltetrahydrofolate in the cytosol. 5,10-Methenyltetrahydrofolate 5-hydrolase(decyclizing) (EC 3.5.4.9), encoded by k141_135898_6324_5497.
Subsystem: tetrahydrofolate salvage from 5,10-methenyltetrahydrofolate

- H2O + H+ + dCMP -> NH3 + dUMP in the cytosol. dCMP aminohydrolase (EC 3.5.4.12), encoded by k141_181605_800_336.
- H2O + H+ + CMP -> NH3 + UMP in the cytosol. dCMP deaminase (CMP) (EC 3.5.4.12), encoded by k141_181605_800_336.
Subsystem: pyrimidine deoxyribonucleotides biosynthesis from CTP

- D-mannose-6-phosphate <-> D-Mannose1-phosphate in the cytosol. D-Mannose 6-phosphate 1,6-phosphomutase (EC 5.4.2.8, 2.7.5.7), encoded by k141_109011_477_2021.
Subsystem: GDP-mannose biosynthesis

- D-mannose-6-phosphate <-> D-Mannose1-phosphate in the cytosol. D-Mannose 6-phosphate 1,6-phosphomutase (EC 5.4.2.8, 2.7.5.7), encoded by k141_109011_477_2021.
Subsystem: beta-(1,4)-mannan degradation

- D-mannose-6-phosphate <-> D-Mannose1-phosphate in the cytosol. D-Mannose 6-phosphate 1,6-phosphomutase (EC 5.4.2.8, 2.7.5.7), encoded by k141_109011_477_2021.
Subsystem: beta-1,4-D-mannosyl-N-acetyl-D-glucosamine degradation

- Pyruvate + L-Aspartate4-semialdehyde -> H2O + H+ + (2S,4S)-4-Hydroxy-2,3,4,5-tetrahydrodipicolinate in the cytosol. L-Aspartate-4-semialdehyde hydro-lyase (adding pyruvate and cyclizing) (EC 4.3.3.7, 4.2.1.52), encoded by k141_39894_1336_485.
Subsystem: dipicolinate biosynthesis

- Glucose-1-phosphate + TTP <-> PPi + dTDPglucose in the cytosol. dTTP:alpha-D-glucose-1-phosphate thymidylyltransferase (EC 2.7.7.24), encoded by k141_91421_1845_991.
- dTDPglucose -> H2O + dTDP-4-oxo-6-deoxy-D-glucose in the cytosol. dTDPglucose 4,6-hydro-lyase (EC 4.2.1.46), encoded by k141_75081_1_933.
Subsystem: dTDP-D-forosamine biosynthesis

- Glucose-1-phosphate + TTP <-> PPi + dTDPglucose in the cytosol. dTTP:alpha-D-glucose-1-phosphate thymidylyltransferase (EC 2.7.7.24), encoded by k141_91421_1845_991.
- dTDPglucose -> H2O + dTDP-4-oxo-6-deoxy-D-glucose in the cytosol. dTDPglucose 4,6-hydro-lyase (EC 4.2.1.46), encoded by k141_75081_1_933.
Subsystem: dTDP-D-desosamine biosynthesis

- Glucose-1-phosphate + TTP <-> PPi + dTDPglucose in the cytosol. dTTP:alpha-D-glucose-1-phosphate thymidylyltransferase (EC 2.7.7.24), encoded by k141_91421_1845_991.
- dTDPglucose -> H2O + dTDP-4-oxo-6-deoxy-D-glucose in the cytosol. dTDPglucose 4,6-hydro-lyase (EC 4.2.1.46), encoded by k141_75081_1_933.
Subsystem: dTDP-3-acetamido-alpha-D-fucose biosynthesis

- Glucose-1-phosphate + TTP <-> PPi + dTDPglucose in the cytosol. dTTP:alpha-D-glucose-1-phosphate thymidylyltransferase (EC 2.7.7.24), encoded by k141_91421_1845_991.
- dTDPglucose -> H2O + dTDP-4-oxo-6-deoxy-D-glucose in the cytosol. dTDPglucose 4,6-hydro-lyase (EC 4.2.1.46), encoded by k141_75081_1_933.
Subsystem: dTDP-D-olivose, dTDP-D-oliose and dTDP-D-mycarose biosynthesis

- Glucose-1-phosphate + TTP <-> PPi + dTDPglucose in the cytosol. dTTP:alpha-D-glucose-1-phosphate thymidylyltransferase (EC 2.7.7.24), encoded by k141_91421_1845_991.
- dTDPglucose -> H2O + dTDP-4-oxo-6-deoxy-D-glucose in the cytosol. dTDPglucose 4,6-hydro-lyase (EC 4.2.1.46), encoded by k141_75081_1_933.
Subsystem: dTDP-L-olivose biosynthesis

- Glucose-1-phosphate + TTP <-> PPi + dTDPglucose in the cytosol. dTTP:alpha-D-glucose-1-phosphate thymidylyltransferase (EC 2.7.7.24), encoded by k141_91421_1845_991.
- dTDPglucose -> H2O + dTDP-4-oxo-6-deoxy-D-glucose in the cytosol. dTDPglucose 4,6-hydro-lyase (EC 4.2.1.46), encoded by k141_75081_1_933.
Subsystem: dTDP-L-mycarose biosynthesis

- Glucose-1-phosphate + TTP <-> PPi + dTDPglucose in the cytosol. dTTP:alpha-D-glucose-1-phosphate thymidylyltransferase (EC 2.7.7.24), encoded by k141_91421_1845_991.
- dTDPglucose -> H2O + dTDP-4-oxo-6-deoxy-D-glucose in the cytosol. dTDPglucose 4,6-hydro-lyase (EC 4.2.1.46), encoded by k141_75081_1_933.
Subsystem: dTDP-L-megosamine biosynthesis

- Glucose-1-phosphate + TTP <-> PPi + dTDPglucose in the cytosol. dTTP:alpha-D-glucose-1-phosphate thymidylyltransferase (EC 2.7.7.24), encoded by k141_91421_1845_991.
- dTDPglucose -> H2O + dTDP-4-oxo-6-deoxy-D-glucose in the cytosol. dTDPglucose 4,6-hydro-lyase (EC 4.2.1.46), encoded by k141_75081_1_933.
Subsystem: dTDP-4-O-demethyl-beta-L-noviose biosynthesis

- Glucose-1-phosphate + TTP <-> PPi + dTDPglucose in the cytosol. dTTP:alpha-D-glucose-1-phosphate thymidylyltransferase (EC 2.7.7.24), encoded by k141_91421_1845_991.
- dTDPglucose -> H2O + dTDP-4-oxo-6-deoxy-D-glucose in the cytosol. dTDPglucose 4,6-hydro-lyase (EC 4.2.1.46), encoded by k141_75081_1_933.
Subsystem: dTDP-D-beta-fucofuranose biosynthesis

- Glucose-1-phosphate + TTP <-> PPi + dTDPglucose in the cytosol. dTTP:alpha-D-glucose-1-phosphate thymidylyltransferase (EC 2.7.7.24), encoded by k141_91421_1845_991.
- dTDPglucose -> H2O + dTDP-4-oxo-6-deoxy-D-glucose in the cytosol. dTDPglucose 4,6-hydro-lyase (EC 4.2.1.46), encoded by k141_75081_1_933.
Subsystem: dTDP-N-acetylthomosamine biosynthesis

- Glucose-1-phosphate + TTP <-> PPi + dTDPglucose in the cytosol. dTTP:alpha-D-glucose-1-phosphate thymidylyltransferase (EC 2.7.7.24), encoded by k141_91421_1845_991.
- dTDPglucose -> H2O + dTDP-4-oxo-6-deoxy-D-glucose in the cytosol. dTDPglucose 4,6-hydro-lyase (EC 4.2.1.46), encoded by k141_75081_1_933.
Subsystem: dTDP-N-acetylviosamine biosynthesis

- Glucose-1-phosphate + TTP <-> PPi + dTDPglucose in the cytosol. dTTP:alpha-D-glucose-1-phosphate thymidylyltransferase (EC 2.7.7.24), encoded by k141_91421_1845_991.
- dTDPglucose -> H2O + dTDP-4-oxo-6-deoxy-D-glucose in the cytosol. dTDPglucose 4,6-hydro-lyase (EC 4.2.1.46), encoded by k141_75081_1_933.
Subsystem: dTDP-3-acetamido-3,6-dideoxy-alpha-D-glucose biosynthesis